Nitrogen metabolism in an organism or community that the file does not name
Subsystem of 21025 (SBRG/Pseudomonas_putida_GEMs), a genome-scale metabolic model of an organism or community that the file does not name. It holds 13 reactions and 14 genes.
The model file names no subsystems; reactions are grouped by the subsystem or pathway that their identifiers have in BiGG, VMH, KEGG or MetaCyc, so a group may be only a fragment of its pathway.

reaction | equation | compartment | EC | gene rule | PMID
agmatine deaminase | Agmatine + H2O => N-Carbamoylputrescine + H+ + Ammonium | cytosol | 3.5.3.12 | PP_0266 | -
N carbamoylputrescine amidohydrolase | N-Carbamoylputrescine + 2 H2O + 2 H+ => Bicarbonate + Ammonium + Putrescine | cytosol | 3.5.1.53 | PP_5340 | -
Cyanate lyase | Cyanate + H+ + Bicarbonate => Carbamate + CO2 | cytosol | - | 12633_01687 | -
allantoinase | Allantoin + H2O => Allantoate + H+ | cytosol | 3.5.2.5 | PP_4286 | -
Carbamate kinase | ATP + CO2 + Ammonium <=> ADP + Carbamoyl phosphate + 2 H+ | cytosol | 2.7.2.2 | 12633_01021 | -
carboxylic acid dissociation | CO2 + H2O <=> Carbonic acid | cytosol | 4.2.1.1 | PP_0100 | -
nitric oxide dioxygenase | NADH + 2 Nitric oxide + 2 O2 => H+ + NAD+ + 2 Nitrate | cytosol | 1.14.12.17 | PP_0808 or 12633_04262 | -
nitric oxide dioxygenase | NADPH + 2 Nitric oxide + 2 O2 => H+ + NADP+ + 2 Nitrate | cytosol | 1.14.12.17 | PP_0808 | -
Ureidoglycolate hydrolase | H2O + 2 H+ + (-)-Ureidoglycolate => CO2 + Glyoxylate + 2 Ammonium | cytosol | 3.5.3.19 | PP_4288 | -
Tyramine:oxygen oxidoreductase(deaminating)(flavin-containing) (periplasm) | H2O + O2 + Tyramine => 4-Hydroxyphenylacetaldehyde + Hydrogen peroxide + Ammonium | compartment p | 1.4.3.21, 1.4.3.22, 1.4.3.4 | tynA [b1386] | -
Formamidase | Formamide + H2O => Formate + H+ + Ammonium | cytosol | 3.5.1.49 | 31800_02109 | -
Glutamate dehydrogenase (NAD) | L-Glutamate + H2O + NAD+ => 2-Oxoglutarate + 2 H+ + NADH + Ammonia | cytosol | 1.4.1.2, 1.4.1.3, 1.4.1.4 | 12633_01586 | -
Glutamate synthase (NADPH) | 2-Oxoglutarate + L-Glutamine + H+ + NADPH => 2 L-Glutamate + NADP+ | chloroplast | 1.4.1.13 | 12633_04367 or 12633_03638 | -

Genes: PP_0266, PP_4286, 12633_01021, PP_5340, PP_0100, PP_0808, 12633_04262, PP_4288, tynA, 31800_02109, 12633_01687, 12633_01586, 12633_04367, 12633_03638